Pathway: C5-Branched dibasic acid metabolism - Capnocytophaga sp. H2931
KEGG pathway capq00660
Organism: Capnocytophaga sp. H2931 (Prokaryotes > Bacteria > Bacteroidota > Capnocytophaga)
Genes are placed on KEGG's reference pathway by orthology. The organism may not use every step.
Class: Metabolism > Carbohydrate metabolism

[Reactions]
  Pyruvate => (S)-2-Acetolactate. (S)-2-Acetolactate + CO2 <=> 2 Pyruvate (R00226, EC 2.2.1.6). Catalysed by acetolactate synthase I/II/III large subunit: ilvB (CGC52_01315); acetolactate synthase I/III small subunit: ilvN (CGC52_01310).
  Itaconate <=> Itaconyl-CoA. ATP + Itaconate + CoA <=> ADP + Orthophosphate + Itaconyl-CoA (R02404, EC 6.2.1.5). Catalysed by succinyl-CoA synthetase alpha subunit: CGC52_00775; succinyl-CoA synthetase beta subunit: CGC52_02275.
